Organism: Mus musculus
Category: Metabolic
Propagated by homology from PW041941

## Summary
A triglyceride (TG, triacylglycerol, TAG, or triacylglyceride) is an ester derived from glycerol and three fatty acids. Triglycerides are the main constituents of body fat in humans and other animals, as well as vegetable fat. They are also present in the blood to enable the bidirectional transference of adipose fat and blood glucose from the liver, and are a major component of human skin oils. (Wikipedia) De novo biosynthesis of triglycerides is also known as the phosphatidic acid pathway, and it is mainly associated with the liver and adipose tissue. All membrane-localized enzymes are coloured dark green in the image. First, dihydroxyacetone phosphate (or glycerone phosphate) from glycolysis is used by the cytosolic enzyme glycerol-3-phosphate dehydrogenase [NAD(+)] to synthesize sn-glycerol 3-phosphate. Second, the mitochondrial outer membrane enzyme glycerol-3-phosphate acyltransferase esterifies an acyl-group to the sn-1 position of sn-glycerol 3-phosphate to form 1-acyl-sn-glycerol 3-phosphate (lysophosphatidic acid or LPA). The next three steps are localized to the endoplasmic reticulum membrane. The enzyme 1-acyl-sn-glycerol-3-phosphate acyltransferase converts LPA into phosphatidic acid (1,2-diacyl-sn-glycerol 3-phosphate) by esterifying an acyl-group to the sn-2 position of the glycerol backbone. Next, magnesium-dependent phosphatidate phosphatase catalyzes the conversion of phosphatidic acid into diacylglycerol. Last, the enzyme diacylglycerol O-acyltransferase synthesizes triacylglycerol from diacylglycerol and a fatty acyl-CoA.

## Reactions among these elements
1. Dihydroxyacetone phosphate + NADH => Glycerol 3-phosphate + NAD; enzyme: Glycerol-3-phosphate dehydrogenase [NAD(+)], cytoplasmic (Gpd1)
2. Isoheneicosanoyl-CoA + Glycerol 3-phosphate => Coenzyme A + LysoPA(i-21:0/0:0); enzyme: Glycerol-3-phosphate acyltransferase (Gpam)
3. LysoPA(i-21:0/0:0) + Docosanoyl-CoA => Coenzyme A + PA(i-21:0/22:0); enzyme: 1-Acyl-sn-glycerol-3-phosphate acyltransferase
4. PA(i-21:0/22:0) + Water => DG(i-21:0/22:0/0:0) + Phosphate; enzyme: Phosphatidate phosphatase
5. DG(i-21:0/22:0/0:0) + Heneicosanoyl-CoA => TG(i-21:0/22:0/21:0) + Coenzyme A; enzyme: Diacylglycerol O-acyltransferase

## Proteins
Glycerol-3-phosphate dehydrogenase [NAD(+)], cytoplasmic (Gpd1, P13707)

## Metabolites
Coenzyme A; DG(i-21:0/22:0/0:0); Dihydroxyacetone phosphate; Docosanoyl-CoA; Glycerol 3-phosphate; Heneicosanoyl-CoA; Hydrogen Ion; Isoheneicosanoyl-CoA; LysoPA(i-21:0/0:0); NAD; NADH; PA(i-21:0/22:0); Phosphate; TG(i-21:0/22:0/21:0); Water

Pathway: De Novo Triacylglycerol Biosynthesis TG(i-21:0/22:0/21:0) (PW149972)